NAD metabolism in Staphylococcus aureus M0999
Subsystem of AGORA2 Staphylococcus aureus M0999, a genome-scale metabolic model of Staphylococcus aureus M0999, version 2.01. It holds 10 reactions and 8 genes.

reaction | equation | compartment | EC | gene rule | PMID
NADK: NAD Kinase | ATP + NAD+ => ADP + H+ + NADP+ | cytosol | 2.7.1.23 | U3Y_RS08635 | -
NADK2: NAD kinase (dTTP) | dTTP + NAD+ => dTDP + H+ + NADP+ | cytosol | 2.7.1.23 | U3Y_RS08635 | -
PNP: Purine-Nucleoside Phosphorylase | phosphate + N-Ribosylnicotinamide <=> H+ + Nicotinamide + alpha-D-Ribose 1-phosphate | cytosol | 2.4.2.-, 2.4.2.1 | U3Y_RS04455 or U3Y_RS14360 | -
NNAM: nicotinamidase | H2O + Nicotinamide => Nicotinate + Ammonium | cytosol | 3.5.1.19 | U3Y_RS13375 | -
NAPRT: NAPRTase | H+ + Nicotinate + 5-Phospho-alpha-D-ribose 1-diphosphate => Nicotinate D-ribonucleotide + Diphosphate | cytosol | 2.4.2.11 | U3Y_RS13350 | -
NNATr: Nicotinate-Nucleotide Adenylyltransferase | ATP + H+ + Nicotinate D-ribonucleotide => Deamino-NAD+ + Diphosphate | cytosol | 2.7.7.1, 2.7.7.18 | 1158706.3.1505_4.peg | -
NADS1: NAD synthase (nh3) | ATP + Deamino-NAD+ + Ammonium => AMP + H+ + NAD+ + Diphosphate | cytosol | 6.3.1.5, 6.3.5.1 | 1158706.3.1843.peg | -
NNDMBRT: Nicotinate-nucleotide dimethylbenzimidazole phosphoribosyltransferase | 5,6-Dimethylbenzimidazole + Nicotinate D-ribonucleotide => N1-(5-Phospho-alpha-D-ribosyl)-5,6-dimethylbenzimidazole + H+ + Nicotinate | cytosol | 2.4.2.21 | - | -
NP1_r: nucleotide phosphatase | H+ + Nicotinate + alpha-D-Ribose 1-phosphate <=> Nicotinate D-ribonucleoside + phosphate | cytosol | 2.4.2.1 | U3Y_RS14360 or U3Y_RS04455 | -
NT5C: Nicotinate D-Ribonucleotide Phosphohydrolase | H2O + Nicotinate D-ribonucleotide => Nicotinate D-ribonucleoside + phosphate | cytosol | 3.1.3.-, 3.1.3.5 | U3Y_RS17315 | -

Genes: U3Y_RS08635, 1158706.3.1843.peg, U3Y_RS13350, U3Y_RS13375, 1158706.3.1505_4.peg, U3Y_RS14360, U3Y_RS04455, U3Y_RS17315